Genome-scale metabolic model for hepatocytes, iHepatocytes2322 (SysBioChalmers/EnzymeConstrained_humanModels): Transport, lysosome to cytosol
Organism: an organism or community that the file does not name
59 reactions.

reaction | equation | compartment | EC | gene rule | PMID
HMR_9738 | (10Z)-heptadecenoic acid [compartment l] => (10Z)-heptadecenoic acid [cytosol] | several | - | - | -
HMR_9739 | (11Z,14Z)-eicosadienoic acid [compartment l] => (11Z,14Z)-eicosadienoic acid [cytosol] | several | - | - | -
HMR_9740 | (11Z,14Z,17Z)-eicosatrienoic acid [compartment l] => (11Z,14Z,17Z)-eicosatrienoic acid [cytosol] | several | - | - | -
HMR_9741 | (13Z)-eicosenoic acid [compartment l] => (13Z)-eicosenoic acid [cytosol] | several | - | - | -
HMR_9742 | (13Z)-octadecenoic acid [compartment l] => (13Z)-octadecenoic acid [cytosol] | several | - | - | -
HMR_9743 | (13Z,16Z)-docosadienoic acid [compartment l] => (13Z,16Z)-docosadienoic acid [cytosol] | several | - | - | -
HMR_9744 | (4Z,7Z,10Z,13Z,16Z)-DPA [compartment l] => (4Z,7Z,10Z,13Z,16Z)-DPA [cytosol] | several | - | - | -
HMR_9745 | (6Z,9Z)-octadecadienoic acid [compartment l] => (6Z,9Z)-octadecadienoic acid [cytosol] | several | - | - | -
HMR_9746 | (6Z,9Z,12Z,15Z,18Z)-TPA [compartment l] => (6Z,9Z,12Z,15Z,18Z)-TPA [cytosol] | several | - | - | -
HMR_9747 | (6Z,9Z,12Z,15Z,18Z,21Z)-THA [compartment l] => (6Z,9Z,12Z,15Z,18Z,21Z)-THA [cytosol] | several | - | - | -
HMR_9748 | (7Z)-octadecenoic acid [compartment l] => (7Z)-octadecenoic acid [cytosol] | several | - | - | -
HMR_9749 | (7Z)-tetradecenoic acid [compartment l] => (7Z)-tetradecenoic acid [cytosol] | several | - | - | -
HMR_9750 | (9E)-tetradecenoic acid [compartment l] => (9E)-tetradecenoic acid [cytosol] | several | - | - | -
HMR_9751 | (9Z,12Z,15Z,18Z)-TTA [compartment l] => (9Z,12Z,15Z,18Z)-TTA [cytosol] | several | - | - | -
HMR_9752 | (9Z,12Z,15Z,18Z,21Z)-TPA [compartment l] => (9Z,12Z,15Z,18Z,21Z)-TPA [cytosol] | several | - | - | -
HMR_9753 | 10,13,16,19-docosatetraenoic acid [compartment l] => 10,13,16,19-docosatetraenoic acid [cytosol] | several | - | - | -
HMR_9754 | 10,13,16-docosatriynoic acid [compartment l] => 10,13,16-docosatriynoic acid [cytosol] | several | - | - | -
HMR_9755 | 12,15,18,21-tetracosatetraenoic acid [compartment l] => 12,15,18,21-tetracosatetraenoic acid [cytosol] | several | - | - | -
HMR_9756 | 13,16,19-docosatrienoic acid [compartment l] => 13,16,19-docosatrienoic acid [cytosol] | several | - | - | -
HMR_9757 | 7-palmitoleic acid [compartment l] => 7-palmitoleic acid [cytosol] | several | - | - | -
HMR_9758 | 8,11-eicosadienoic acid [compartment l] => 8,11-eicosadienoic acid [cytosol] | several | - | - | -
HMR_9759 | 9-eicosenoic acid [compartment l] => 9-eicosenoic acid [cytosol] | several | - | - | -
HMR_9760 | 9-heptadecylenic acid [compartment l] => 9-heptadecylenic acid [cytosol] | several | - | - | -
HMR_9761 | adrenic acid [compartment l] => adrenic acid [cytosol] | several | - | - | -
HMR_9762 | arachidonate [compartment l] => arachidonate [cytosol] | several | - | - | -
HMR_9763 | behenic acid [compartment l] => behenic acid [cytosol] | several | - | - | -
HMR_9764 | cerotic acid [compartment l] => cerotic acid [cytosol] | several | - | - | -
HMR_9765 | cis-cetoleic acid [compartment l] => cis-cetoleic acid [cytosol] | several | - | - | -
HMR_9766 | cis-erucic acid [compartment l] => cis-erucic acid [cytosol] | several | - | - | -
HMR_9767 | cis-gondoic acid [compartment l] => cis-gondoic acid [cytosol] | several | - | - | -
HMR_9768 | cis-vaccenic acid [compartment l] => cis-vaccenic acid [cytosol] | several | - | - | -
HMR_9769 | DHA [compartment l] => DHA [cytosol] | several | - | - | -
HMR_9770 | dihomo-gamma-linolenate [compartment l] => dihomo-gamma-linolenate [cytosol] | several | - | - | -
HMR_9771 | DPA [compartment l] => DPA [cytosol] | several | - | - | -
HMR_9772 | eicosanoate [compartment l] => eicosanoate [cytosol] | several | - | - | -
HMR_9773 | elaidate [compartment l] => elaidate [cytosol] | several | - | - | -
HMR_9774 | EPA [compartment l] => EPA [cytosol] | several | - | - | -
HMR_9775 | gamma-linolenate [compartment l] => gamma-linolenate [cytosol] | several | - | - | -
HMR_9776 | henicosanoic acid [compartment l] => henicosanoic acid [cytosol] | several | - | - | -
HMR_9777 | lauric acid [compartment l] => lauric acid [cytosol] | several | - | - | -
HMR_9778 | lignocerate [compartment l] => lignocerate [cytosol] | several | - | - | -
HMR_9779 | linoleate [compartment l] => linoleate [cytosol] | several | - | - | -
HMR_9780 | linolenate [compartment l] => linolenate [cytosol] | several | - | - | -
HMR_9781 | margaric acid [compartment l] => margaric acid [cytosol] | several | - | - | -
HMR_9782 | mead acid [compartment l] => mead acid [cytosol] | several | - | - | -
HMR_9783 | myristic acid [compartment l] => myristic acid [cytosol] | several | - | - | -
HMR_9784 | nervonic acid [compartment l] => nervonic acid [cytosol] | several | - | - | -
HMR_9785 | nonadecylic acid [compartment l] => nonadecylic acid [cytosol] | several | - | - | -
HMR_9786 | oleate [compartment l] => oleate [cytosol] | several | - | - | -
HMR_9787 | omega-3-arachidonic acid [compartment l] => omega-3-arachidonic acid [cytosol] | several | - | - | -
HMR_9788 | palmitate [compartment l] => palmitate [cytosol] | several | - | - | -
HMR_9789 | palmitolate [compartment l] => palmitolate [cytosol] | several | - | - | -
HMR_9790 | pentadecylic acid [compartment l] => pentadecylic acid [cytosol] | several | - | - | -
HMR_9791 | physeteric acid [compartment l] => physeteric acid [cytosol] | several | - | - | -
HMR_9792 | stearate [compartment l] => stearate [cytosol] | several | - | - | -
HMR_9793 | stearidonic acid [compartment l] => stearidonic acid [cytosol] | several | - | - | -
HMR_9794 | tricosanoic acid [compartment l] => tricosanoic acid [cytosol] | several | - | - | -
HMR_9795 | tridecylic acid [compartment l] => tridecylic acid [cytosol] | several | - | - | -
HMR_9796 | ximenic acid [compartment l] => ximenic acid [cytosol] | several | - | - | -